378_genome (pavan-kumar-s/community_modelling), a genome-scale metabolic model of an organism or community that the file does not name: subsystems with one or two reactions (part 4 of 4)

1. 5-Phospho-D-ribosylamine:glycine ligase (ADP-forming), EC 6.3.4.13, 6.3.1.3
   ATP + Glycine + 5-Phosphoribosylamine -> H+ + ADP + Phosphate + GAR  (cytosol)
   Genes: NODE_2_855217_856479
2. 5'-Phosphoribosylformylglycinamide:L-glutamine amido-ligase (ADP-forming), EC 6.3.5.3
   H2O + ATP + L-Glutamine + N-Formyl-GAR -> H+ + ADP + Phosphate + L-Glutamate + 5'-Phosphoribosylformylglycinamidine  (cytosol)
Subsystem: 5-aminoimidazole ribonucleotide biosynthesis I

1. 5-Phospho-D-ribosylamine:glycine ligase (ADP-forming), EC 6.3.4.13, 6.3.1.3
   ATP + Glycine + 5-Phosphoribosylamine -> H+ + ADP + Phosphate + GAR  (cytosol)
   Genes: NODE_2_855217_856479
2. 5'-Phosphoribosylformylglycinamide:L-glutamine amido-ligase (ADP-forming), EC 6.3.5.3
   H2O + ATP + L-Glutamine + N-Formyl-GAR -> H+ + ADP + Phosphate + L-Glutamate + 5'-Phosphoribosylformylglycinamidine  (cytosol)
Subsystem: 5-aminoimidazole ribonucleotide biosynthesis II

1. Nicotinate-nucleotide:dimethylbenzimidazole phospho-D-ribosyltransferase, EC 2.4.2.21
   Nicotinate ribonucleotide + Dimethylbenzimidazole <-> H+ + Niacin + alpha-Ribazole 5'-phosphate  (cytosol)
   Genes: NODE_1_1850650_1851669
2. Nicotinate-nucleotide 5-hydroxybenzimidazole phosphoribosyltransferase, EC 2.4.2.21
   Nicotinate ribonucleotide + 5-hydroxybenzimidazole -> H+ + Niacin + N1-(5-Phospho-alpha-D-ribosyl)-5-hydroxybenzimidazole  (cytosol)
   Genes: NODE_1_1850650_1851669
Subsystem: adenosylcobalamin biosynthesis from adenosylcobinamide-GDP I

1. Nicotinate-nucleotide:dimethylbenzimidazole phospho-D-ribosyltransferase, EC 2.4.2.21
   Nicotinate ribonucleotide + Dimethylbenzimidazole <-> H+ + Niacin + alpha-Ribazole 5'-phosphate  (cytosol)
   Genes: NODE_1_1850650_1851669
2. Nicotinate-nucleotide 5-hydroxybenzimidazole phosphoribosyltransferase, EC 2.4.2.21
   Nicotinate ribonucleotide + 5-hydroxybenzimidazole -> H+ + Niacin + N1-(5-Phospho-alpha-D-ribosyl)-5-hydroxybenzimidazole  (cytosol)
   Genes: NODE_1_1850650_1851669
Subsystem: adeninyl adenosylcobamide biosynthesis from adenosylcobinamide-GDP

1. Nicotinate-nucleotide:dimethylbenzimidazole phospho-D-ribosyltransferase, EC 2.4.2.21
   Nicotinate ribonucleotide + Dimethylbenzimidazole <-> H+ + Niacin + alpha-Ribazole 5'-phosphate  (cytosol)
   Genes: NODE_1_1850650_1851669
2. Nicotinate-nucleotide 5-hydroxybenzimidazole phosphoribosyltransferase, EC 2.4.2.21
   Nicotinate ribonucleotide + 5-hydroxybenzimidazole -> H+ + Niacin + N1-(5-Phospho-alpha-D-ribosyl)-5-hydroxybenzimidazole  (cytosol)
   Genes: NODE_1_1850650_1851669
Subsystem: 2-methyladeninyl adenosylcobamide biosynthesis from adenosylcobinamide-GDP

1. Nicotinate-nucleotide:dimethylbenzimidazole phospho-D-ribosyltransferase, EC 2.4.2.21
   Nicotinate ribonucleotide + Dimethylbenzimidazole <-> H+ + Niacin + alpha-Ribazole 5'-phosphate  (cytosol)
   Genes: NODE_1_1850650_1851669
2. Nicotinate-nucleotide 5-hydroxybenzimidazole phosphoribosyltransferase, EC 2.4.2.21
   Nicotinate ribonucleotide + 5-hydroxybenzimidazole -> H+ + Niacin + N1-(5-Phospho-alpha-D-ribosyl)-5-hydroxybenzimidazole  (cytosol)
   Genes: NODE_1_1850650_1851669
Subsystem: 5-methoxy-6-methylbenzimidazolyl adenosylcobamide biosynthesis from adenosylcobinamide-GDP

1. Nicotinate-nucleotide:dimethylbenzimidazole phospho-D-ribosyltransferase, EC 2.4.2.21
   Nicotinate ribonucleotide + Dimethylbenzimidazole <-> H+ + Niacin + alpha-Ribazole 5'-phosphate  (cytosol)
   Genes: NODE_1_1850650_1851669
2. Nicotinate-nucleotide 5-hydroxybenzimidazole phosphoribosyltransferase, EC 2.4.2.21
   Nicotinate ribonucleotide + 5-hydroxybenzimidazole -> H+ + Niacin + N1-(5-Phospho-alpha-D-ribosyl)-5-hydroxybenzimidazole  (cytosol)
   Genes: NODE_1_1850650_1851669
Subsystem: 5-methoxybenzimidazolyl adenosylcobamide biosynthesis from adenosylcobinamide-GDP

1. Nicotinate-nucleotide:dimethylbenzimidazole phospho-D-ribosyltransferase, EC 2.4.2.21
   Nicotinate ribonucleotide + Dimethylbenzimidazole <-> H+ + Niacin + alpha-Ribazole 5'-phosphate  (cytosol)
   Genes: NODE_1_1850650_1851669
2. Nicotinate-nucleotide 5-hydroxybenzimidazole phosphoribosyltransferase, EC 2.4.2.21
   Nicotinate ribonucleotide + 5-hydroxybenzimidazole -> H+ + Niacin + N1-(5-Phospho-alpha-D-ribosyl)-5-hydroxybenzimidazole  (cytosol)
   Genes: NODE_1_1850650_1851669
Subsystem: 5-methylbenzimidazolyl adenosylcobamide biosynthesis from adenosylcobinamide-GDP

1. Nicotinate-nucleotide:dimethylbenzimidazole phospho-D-ribosyltransferase, EC 2.4.2.21
   Nicotinate ribonucleotide + Dimethylbenzimidazole <-> H+ + Niacin + alpha-Ribazole 5'-phosphate  (cytosol)
   Genes: NODE_1_1850650_1851669
2. Nicotinate-nucleotide 5-hydroxybenzimidazole phosphoribosyltransferase, EC 2.4.2.21
   Nicotinate ribonucleotide + 5-hydroxybenzimidazole -> H+ + Niacin + N1-(5-Phospho-alpha-D-ribosyl)-5-hydroxybenzimidazole  (cytosol)
   Genes: NODE_1_1850650_1851669
Subsystem: 5-hydroxybenzimidazolyl adenosylcobamide biosynthesis from adenosylcobinamide-GDP

1. Nicotinate-nucleotide:dimethylbenzimidazole phospho-D-ribosyltransferase, EC 2.4.2.21
   Nicotinate ribonucleotide + Dimethylbenzimidazole <-> H+ + Niacin + alpha-Ribazole 5'-phosphate  (cytosol)
   Genes: NODE_1_1850650_1851669
2. Nicotinate-nucleotide 5-hydroxybenzimidazole phosphoribosyltransferase, EC 2.4.2.21
   Nicotinate ribonucleotide + 5-hydroxybenzimidazole -> H+ + Niacin + N1-(5-Phospho-alpha-D-ribosyl)-5-hydroxybenzimidazole  (cytosol)
   Genes: NODE_1_1850650_1851669
Subsystem: benzimidazolyl adenosylcobamide biosynthesis from adenosylcobinamide-GDP

1. N2-succinyl-L-ornithine:2-oxoglutarate 5-aminotransferase, EC 2.6.1.81
   2-Oxoglutarate + N2-Succinyl-L-ornithine <-> L-Glutamate + N-Succinyl-L-glutamate 5-semialdehyde  (cytosol)
   Genes: NODE_2_334727_333549
Subsystem: L-arginine degradation II (AST pathway)

1. 2-alpha-L-FUcopyranosyl-beta-D-galactoside fucohydrolase, EC 3.2.1.63
   H2O + Methyl-2-alpha-L-fucopyranosyl-beta-D-galactoside -> L-Fucose + Methyl beta-D-galactoside  (cytosol)
   Genes: NODE_1_2505652_2503355
2. 1,2-alpha-L-fucosidase (HMO), EC 3.2.1.63
   H2O + 2-Fucosyllactose-c0 -> LACT + L-Fucose  (cytosol)
   Genes: NODE_1_2505652_2503355
Subsystem: 2FLHYD

1. 5-Methylthio-5-deoxy-D-ribose-1-phosphate ketol-isomerase, EC 5.3.1.23
   methylthioribose-1-phosphate <-> methylthioribulose-1-phosphate  (cytosol)
   Genes: NODE_1_2334913_2333960
2. S-methyl-5-thioribose-1-phosphate isomerase, EC 5.3.1.23
   5-Deoxyribose-1-phosphate <-> 5-deoxy-D-ribulose-1-phosphate-c0  (cytosol)
   Genes: NODE_1_2334913_2333960
Subsystem: S-methyl-5-thio-alpha-D-ribose 1-phosphate degradation I

1. UDP-2-acetamido-4-amino-2,4,6-trideoxyglucose:2-oxoglutarate aminotransferase, EC 2.6.1.34, 2.6.1.91
   2-Oxoglutarate + UDP-2-acetamido-4-amino-2,4,6-trideoxyglucose <-> L-Glutamate + UDP-2-acetamido-4-dehydro-2,6-dideoxyglucose  (cytosol)
   Genes: NODE_1_1908525_1907299 or NODE_3_406168_404975
Subsystem: UDP-N,N'-diacetylbacillosamine biosynthesis

1. UDP-2-acetamido-4-amino-2,4,6-trideoxyglucose:2-oxoglutarate aminotransferase, EC 2.6.1.34, 2.6.1.91
   2-Oxoglutarate + UDP-2-acetamido-4-amino-2,4,6-trideoxyglucose <-> L-Glutamate + UDP-2-acetamido-4-dehydro-2,6-dideoxyglucose  (cytosol)
   Genes: NODE_1_1908525_1907299 or NODE_3_406168_404975
Subsystem: CMP-diacetamido-8-epilegionaminic acid biosynthesis

1. L-erythro-4-Hydroxyglutamate:NAD+ oxidoreductase, EC 1.2.1.88, 1.5.1.12
   2 H+ + NADH + 4-Hydroxy-L-glutamate <-> H2O + NAD + L-4-Hydroxyglutamatesemialdehyde  (cytosol)
   Genes: NODE_1_2214912_2216345 or NODE_1_2307901_2306396
2. proline oxidase, EC 1.5.5.2
   L-Proline + Ubiquinone-8 -> H+ + 1-Pyrroline-5-carboxylate + Ubiquinol-8  (cytosol)
Subsystem: proline to cytochrome bo oxidase electron transfer

1. L-erythro-4-Hydroxyglutamate:NAD+ oxidoreductase, EC 1.2.1.88, 1.5.1.12
   2 H+ + NADH + 4-Hydroxy-L-glutamate <-> H2O + NAD + L-4-Hydroxyglutamatesemialdehyde  (cytosol)
   Genes: NODE_1_2214912_2216345 or NODE_1_2307901_2306396
2. proline oxidase, EC 1.5.5.2
   L-Proline + Ubiquinone-8 -> H+ + 1-Pyrroline-5-carboxylate + Ubiquinol-8  (cytosol)
Subsystem: (5R)-carbapenem carboxylate biosynthesis

1. 6-Oxohexanoate:NADP oxidoreductase, EC 1.2.1.63
   H2O + NADP + 6-Oxohexanoate <-> 2 H+ + NADPH + Adipate  (cytosol)
   Genes: NODE_1_2214897_2216339
Subsystem: cyclohexanol degradation

1. 6-Oxohexanoate:NADP oxidoreductase, EC 1.2.1.63
   H2O + NADP + 6-Oxohexanoate <-> 2 H+ + NADPH + Adipate  (cytosol)
   Genes: NODE_1_2214897_2216339
Subsystem: nylon-6 oligomer degradation

1. 4-(hydroxymethyl)benzenesulfonate:NAD+ oxidoreductase, EC 1.1.1.257
   NAD + 4-Sulfobenzyl alcohol <-> H+ + NADH + 4-Sulfobenzaldehyde  (cytosol)
   Genes: NODE_1_2214912_2216345
2. 4-formylbenzenesulfonate:NAD+ oxidoreductase, EC 1.2.1.62
   H2O + NAD + 4-Sulfobenzaldehyde <-> 2 H+ + NADH + 4-Sulfobenzoate  (cytosol)
   Genes: NODE_1_2214912_2216345
Subsystem: 4-toluenesulfonate degradation I

1. (S)-3-Hydroxybutanoyl-CoA:NADP+ oxidoreductase, EC 1.1.1.36
   2 H+ + NADPH + Acetoacetyl-CoA -> NADP + 3-Hydroxybutanoyl-CoA  (cytosol)
   Genes: NODE_1_1354291_1353557
Subsystem: PYR-TO-BUT-NADPH

1. Benzylsuccinate fumarate-lyase, EC 4.1.99.11
   Fumarate + Toluol -> Benzylsuccinate  (cytosol)
   Genes: NODE_1_574212_576563
Subsystem: toluene degradation to benzoyl-CoA (anaerobic)

1. vanillin:NAD oxidoreductase, EC 1.2.1.67
   H2O + NAD + Vanillin -> 2 H+ + NADH + Vanillate  (cytosol)
   Genes: NODE_1_2214912_2216345
2. Vanillin: NAD oxidoreductase (34dhbald), EC 1.2.1.67
   H2O + NAD + Protocatechualdehyde <-> H+ + NADH + Protocatechuate  (cytosol)
   Genes: NODE_1_2214912_2216345
Subsystem: 4-coumarate degradation (anaerobic)

1. vanillin:NAD oxidoreductase, EC 1.2.1.67
   H2O + NAD + Vanillin -> 2 H+ + NADH + Vanillate  (cytosol)
   Genes: NODE_1_2214912_2216345
2. Vanillin: NAD oxidoreductase (34dhbald), EC 1.2.1.67
   H2O + NAD + Protocatechualdehyde <-> H+ + NADH + Protocatechuate  (cytosol)
   Genes: NODE_1_2214912_2216345
Subsystem: vanillin and vanillate degradation I

1. vanillin:NAD oxidoreductase, EC 1.2.1.67
   H2O + NAD + Vanillin -> 2 H+ + NADH + Vanillate  (cytosol)
   Genes: NODE_1_2214912_2216345
2. Vanillin: NAD oxidoreductase (34dhbald), EC 1.2.1.67
   H2O + NAD + Protocatechualdehyde <-> H+ + NADH + Protocatechuate  (cytosol)
   Genes: NODE_1_2214912_2216345
Subsystem: vanillin and vanillate degradation II

1. vanillin:NAD oxidoreductase, EC 1.2.1.67
   H2O + NAD + Vanillin -> 2 H+ + NADH + Vanillate  (cytosol)
   Genes: NODE_1_2214912_2216345
2. Vanillin: NAD oxidoreductase (34dhbald), EC 1.2.1.67
   H2O + NAD + Protocatechualdehyde <-> H+ + NADH + Protocatechuate  (cytosol)
   Genes: NODE_1_2214912_2216345
Subsystem: 4-coumarate degradation (aerobic)

1. vanillin:NAD oxidoreductase, EC 1.2.1.67
   H2O + NAD + Vanillin -> 2 H+ + NADH + Vanillate  (cytosol)
   Genes: NODE_1_2214912_2216345
2. Vanillin: NAD oxidoreductase (34dhbald), EC 1.2.1.67
   H2O + NAD + Protocatechualdehyde <-> H+ + NADH + Protocatechuate  (cytosol)
   Genes: NODE_1_2214912_2216345
Subsystem: trans-caffeate degradation (aerobic)

1. mycothiol:NAD+ oxidoreductase, EC 1.8.1.15
   NAD + 2 Mycothiol <-> H+ + NADH + Mycothione  (cytosol)
   Genes: NODE_1_379652_381037
2. mycothiol:NADP+ oxidoreductase, EC 1.8.1.15
   NADP + 2 Mycothiol <-> H+ + NADPH + Mycothione  (cytosol)
   Genes: NODE_1_379652_381037
Subsystem: mycothiol oxidation

1. adenosylcobyric acid:(R)-1-aminopropan-2-yl phosphate ligase, EC 6.3.1.10
   ATP + Adenosylcobyric acid + (R)-1-Aminopropan-2-yl phosphate -> H+ + ADP + Phosphate + Adenosyl cobinamide phosphate  (cytosol)
   Genes: NODE_1_1103604_1102393
2. adenosylcobyric acid:(R)-1-aminopropan-2-ol ligase (ADP-forming), EC 6.3.1.10
   ATP + Adenosylcobyric acid + 1-Aminopropan-2-ol -> H+ + ADP + Phosphate + Adenosyl cobinamide  (cytosol)
   Genes: NODE_1_1103604_1102393
Subsystem: adenosylcobinamideGDP salvage from cobinamide II

1. Acetyl-CoA carbon-dioxide ligase, EC 2.1.3.15
   Acetyl-CoA + carboxybiotin -> Malonyl-CoA + BIOT  (cytosol)
   Genes: NODE_1_1779675_1778326
2. Acetyl-CoA:carbon-dioxide ligase (ADP-forming), EC 2.1.3.15
   Acetyl-CoA + Carboxybiotin-carboxyl-carrier protein -> Malonyl-CoA + Holo-[carboxylase]  (cytosol)
   Genes: NODE_1_1779675_1778326
Subsystem: candicidin biosynthesis

1. Malonyl-CoA:[acyl-carrier-protein] S-malonyltransferase, EC 2.3.1.86
   Malonyl-CoA + ACP -> CoA + Malonyl-acyl-carrierprotein-  (cytosol)
   Genes: NODE_2_464042_465610 or NODE_1_46906_46046
Subsystem: fatty acid biosynthesis (plant mitochondria)

1. Malonyl-CoA:[acyl-carrier-protein] S-malonyltransferase, EC 2.3.1.86
   Malonyl-CoA + ACP -> CoA + Malonyl-acyl-carrierprotein-  (cytosol)
   Genes: NODE_2_464042_465610 or NODE_1_46906_46046
Subsystem: mupirocin biosynthesis

1. Malonyl-CoA:[acyl-carrier-protein] S-malonyltransferase, EC 2.3.1.86
   Malonyl-CoA + ACP -> CoA + Malonyl-acyl-carrierprotein-  (cytosol)
   Genes: NODE_2_464042_465610 or NODE_1_46906_46046
Subsystem: bryostatin biosynthesis

1. Malonyl-CoA:[acyl-carrier-protein] S-malonyltransferase, EC 2.3.1.86
   Malonyl-CoA + ACP -> CoA + Malonyl-acyl-carrierprotein-  (cytosol)
   Genes: NODE_2_464042_465610 or NODE_1_46906_46046
Subsystem: pederin biosynthesis

1. L-Glutamate:ferredoxin oxidoreductase (transaminating), EC 1.4.7.1
   2 H+ + 2-Oxoglutarate + L-Glutamine + 2 Reducedferredoxin -> 2 L-Glutamate + 2 Oxidizedferredoxin  (cytosol)
   Genes: NODE_4_199825_195305
Subsystem: L-glutamate biosynthesis V

1. Hydrogen:NAD+ oxidoreductase, EC 1.12.1.2
   NAD + H2 <-> H+ + NADH  (cytosol)
   Genes: NODE_1_804177_805934
Subsystem: hydrogen oxidation II (aerobic, NAD)

1. Hydrogen:NAD+ oxidoreductase, EC 1.12.1.2
   NAD + H2 <-> H+ + NADH  (cytosol)
   Genes: NODE_1_804177_805934
Subsystem: hydrogen production II

1. GDPmannose:dolichyl-phosphate O-beta-D-mannosyltransferase, EC 2.4.1.83
   GDP-mannose + Dolichyl phosphate <-> GDP + Dolichyl phosphate D-mannose  (cytosol)
   Genes: NODE_1_1104516_1103833
Subsystem: protein N-glycosylation initial phase (eukaryotic)

1. GDPmannose:dolichyl-phosphate O-beta-D-mannosyltransferase, EC 2.4.1.83
   GDP-mannose + Dolichyl phosphate <-> GDP + Dolichyl phosphate D-mannose  (cytosol)
   Genes: NODE_1_1104516_1103833
Subsystem: protein N-glycosylation (Haloferax volcanii)

1. GDPmannose:dolichyl-phosphate O-beta-D-mannosyltransferase, EC 2.4.1.83
   GDP-mannose + Dolichyl phosphate <-> GDP + Dolichyl phosphate D-mannose  (cytosol)
   Genes: NODE_1_1104516_1103833
Subsystem: protein O-mannosylation I (yeast)

1. GDPmannose:dolichyl-phosphate O-beta-D-mannosyltransferase, EC 2.4.1.83
   GDP-mannose + Dolichyl phosphate <-> GDP + Dolichyl phosphate D-mannose  (cytosol)
   Genes: NODE_1_1104516_1103833
Subsystem: protein O-mannosylation II (mammals, core M1 and core M2)

1. GDPmannose:dolichyl-phosphate O-beta-D-mannosyltransferase, EC 2.4.1.83
   GDP-mannose + Dolichyl phosphate <-> GDP + Dolichyl phosphate D-mannose  (cytosol)
   Genes: NODE_1_1104516_1103833
Subsystem: protein O-mannosylation III (mammals, core M3)

1. Acyl-CoA:glycerone-phosphate O-acyltransferase, EC 2.3.1.42
   Glycerone-phosphate + Acyl-CoA -> CoA + Acylglycerone phosphate  (cytosol)
   Genes: NODE_2_336102_334978
Subsystem: phosphatidate biosynthesis (yeast)

1. pyruvate ferredoxin oxidoreductase, EC 1.2.7.1
   CO2 + H+ + Acetyl-CoA + 2 Reducedferredoxin <-> Pyruvate + CoA + 2 Oxidizedferredoxin  (cytosol)
   Genes: NODE_1_24034_27555
2. 2-oxobutanoate:ferredoxin 2-oxidoreductase (CoA-propionylating), EC 1.2.7.7
   CoA + 2-Oxobutyrate + 2 Oxidizedferredoxin -> CO2 + H+ + Propionyl-CoA + 2 Reducedferredoxin  (cytosol)
   Genes: NODE_1_1213103_1214176 and NODE_1_1214371_1215132 and NODE_1_1215154_1215693
Subsystem: pyruvate fermentation to ethanol III

1. pyruvate ferredoxin oxidoreductase, EC 1.2.7.1
   CO2 + H+ + Acetyl-CoA + 2 Reducedferredoxin <-> Pyruvate + CoA + 2 Oxidizedferredoxin  (cytosol)
   Genes: NODE_1_24034_27555
2. 2-oxobutanoate:ferredoxin 2-oxidoreductase (CoA-propionylating), EC 1.2.7.7
   CoA + 2-Oxobutyrate + 2 Oxidizedferredoxin -> CO2 + H+ + Propionyl-CoA + 2 Reducedferredoxin  (cytosol)
   Genes: NODE_1_1213103_1214176 and NODE_1_1214371_1215132 and NODE_1_1215154_1215693
Subsystem: pyruvate fermentation to acetone

1. pyruvate ferredoxin oxidoreductase, EC 1.2.7.1
   CO2 + H+ + Acetyl-CoA + 2 Reducedferredoxin <-> Pyruvate + CoA + 2 Oxidizedferredoxin  (cytosol)
   Genes: NODE_1_24034_27555
2. 2-oxobutanoate:ferredoxin 2-oxidoreductase (CoA-propionylating), EC 1.2.7.7
   CoA + 2-Oxobutyrate + 2 Oxidizedferredoxin -> CO2 + H+ + Propionyl-CoA + 2 Reducedferredoxin  (cytosol)
   Genes: NODE_1_1213103_1214176 and NODE_1_1214371_1215132 and NODE_1_1215154_1215693
Subsystem: pyruvate fermentation to hexanol (engineered)

1. pyruvate ferredoxin oxidoreductase, EC 1.2.7.1
   CO2 + H+ + Acetyl-CoA + 2 Reducedferredoxin <-> Pyruvate + CoA + 2 Oxidizedferredoxin  (cytosol)
   Genes: NODE_1_24034_27555
2. 2-oxobutanoate:ferredoxin 2-oxidoreductase (CoA-propionylating), EC 1.2.7.7
   CoA + 2-Oxobutyrate + 2 Oxidizedferredoxin -> CO2 + H+ + Propionyl-CoA + 2 Reducedferredoxin  (cytosol)
   Genes: NODE_1_1213103_1214176 and NODE_1_1214371_1215132 and NODE_1_1215154_1215693
Subsystem: isopropanol biosynthesis (engineered)

1. pyruvate ferredoxin oxidoreductase, EC 1.2.7.1
   CO2 + H+ + Acetyl-CoA + 2 Reducedferredoxin <-> Pyruvate + CoA + 2 Oxidizedferredoxin  (cytosol)
   Genes: NODE_1_24034_27555
Subsystem: PYR-ACCOA-FROX

1. 2-oxobutanoate:ferredoxin 2-oxidoreductase (CoA-propionylating), EC 1.2.7.7
   CoA + 2-Oxobutyrate + 2 Oxidizedferredoxin -> CO2 + H+ + Propionyl-CoA + 2 Reducedferredoxin  (cytosol)
   Genes: NODE_1_1213103_1214176 and NODE_1_1214371_1215132 and NODE_1_1215154_1215693
Subsystem: 2-oxobutanoate degradation II

1. L-Serine:tRNA(Ser) ligase (AMP-forming), EC 6.1.1.11
   ATP + L-Serine + tRNA(Ser) <-> 2 H+ + AMP + PPi + L-Seryl-tRNA(Ser)  (cytosol)
   Genes: NODE_1_1488647_1487376
Subsystem: L-selenocysteine biosynthesis I (bacteria)

1. L-Serine:tRNA(Ser) ligase (AMP-forming), EC 6.1.1.11
   ATP + L-Serine + tRNA(Ser) <-> 2 H+ + AMP + PPi + L-Seryl-tRNA(Ser)  (cytosol)
   Genes: NODE_1_1488647_1487376
Subsystem: L-selenocysteine biosynthesis II (archaea and eukaryotes)

1. tRNA-guanine:queuine tRNA-ribosyltransferase, EC 2.4.2.29
   Base Q + tRNA guanine <-> H+ + Guanine + tRNA queuine  (cytosol)
   Genes: NODE_1_558716_557634
Subsystem: queuosine biosynthesis

1. tRNA-guanine:queuine tRNA-ribosyltransferase, EC 2.4.2.29
   Base Q + tRNA guanine <-> H+ + Guanine + tRNA queuine  (cytosol)
   Genes: NODE_1_558716_557634
Subsystem: queuosine biosynthesis III (queuosine salvage)

1. GTP:mRNA guanylyltransferase, EC 2.7.7.50
   GTP + (5')ppPur-mRNA <-> H+ + PPi + G(5')pppR-RNA  (cytosol)
   Genes: NODE_1_644433_646634 or NODE_4_28169_29890
2. S-Adenosyl-L-methionine:mRNA (guanine-N7-)-methyltransferase, EC 2.1.1.56
   S-Adenosyl-L-methionine + G(5')pppR-RNA <-> S-Adenosyl-homocysteine + m7G(5')pppR-RNA  (cytosol)
   Genes: NODE_1_644433_646634 or NODE_4_28169_29890
Subsystem: mRNA capping I

1. Aminoacyl-tRNA aminoacylhydrolase, EC 3.1.1.29
   H2O + N-Substituted aminoacyl-tRNA <-> H+ + tRNA + N-Substituted amino acid  (cytosol)
   Genes: NODE_4_207800_207240
Subsystem: L-cysteine biosynthesis II (tRNA-dependent)

1. Phospholipid:1,2-diacyl-sn-glycerol O-acyltransferase, EC 2.3.1.158
   1,2-Diacyl-sn-glycerol + Phospholipid <-> Triglyceride + Lysophospholipid  (cytosol)
   Genes: NODE_1_1340972_1339761
Subsystem: phospholipid remodeling (phosphatidylcholine, yeast)

1. Phospholipid:1,2-diacyl-sn-glycerol O-acyltransferase, EC 2.3.1.158
   1,2-Diacyl-sn-glycerol + Phospholipid <-> Triglyceride + Lysophospholipid  (cytosol)
   Genes: NODE_1_1340972_1339761
Subsystem: diacylglycerol and triacylglycerol biosynthesis

1. L-Glutamate:tRNA(Glu) ligase (AMP-forming), EC 6.1.1.17
   ATP + L-Glutamate + tRNA-Glu -> H+ + AMP + PPi + L-Glutamyl-tRNA-Glu  (cytosol)
   Genes: NODE_1_2346225_2344723
Subsystem: tetrapyrrole biosynthesis I (from glutamate)

1. cobyrinate:L-glutamine amido-ligase (ADP-forming), EC 6.3.5.11
   2 H2O + 2 ATP + 2 L-Glutamine + Cobyrinate -> 2 H+ + 2 ADP + 2 Phosphate + 2 L-Glutamate + Cob(II)yrinate diamide  (cytosol)
   Genes: NODE_1_611274_612539
Subsystem: cob(II)yrinate a,c-diamide biosynthesis I (early cobalt insertion)

1. rxn07474, EC 2.6.1.92, 2.6.1.87
   L-Glutamate + UDP-L-Ara4O <-> 2-Oxoglutarate + UDP-L-Ara4N  (cytosol)
   Genes: NODE_1_1645195_1644002
2. UDP-4-deoxy-4-formamido-L-arabinose:undecaprenyl-phosphate 4-deoxy-4-formamido-L-arabinosyltransferase, EC 2.4.2.53, 2.7.8.30
   H+ + Undecaprenylphosphate + UDP-L-Ara4FN <-> UDP + Undecaprenyl phosphate alpha-L-Ara4FN  (cytosol)
   Genes: NODE_1_1104435_1103806 and NODE_3_59124_60071
Subsystem: polymyxin resistance

1. octanoyl-[acp]:protein N6-octanoyltransferase, EC 2.3.1.181
   Octanoyl-ACP + Apoprotein -> H+ + ACP + Protein N6-(octanoyl)lysine  (cytosol)
   Genes: NODE_1_1502772_1502110
Subsystem: lipoate biosynthesis and incorporation I

1. octanoyl-[acp]:protein N6-octanoyltransferase, EC 2.3.1.181
   Octanoyl-ACP + Apoprotein -> H+ + ACP + Protein N6-(octanoyl)lysine  (cytosol)
   Genes: NODE_1_1502772_1502110
Subsystem: lipoate biosynthesis and incorporation III (Bacillus)

1. octanoyl-[acp]:protein N6-octanoyltransferase, EC 2.3.1.181
   Octanoyl-ACP + Apoprotein -> H+ + ACP + Protein N6-(octanoyl)lysine  (cytosol)
   Genes: NODE_1_1502772_1502110
Subsystem: lipoate biosynthesis and incorporation (yeast)

1. 4-amino-2-methyl-5-phosphomethylpyrimidine synthetase, EC 4.1.99.17
   H2O + NAD + AIR -> 4 H+ + NADH + 2 Formate + 4-Amino-5-phosphomethyl-2-methylpyrimidine  (cytosol)
   Genes: NODE_1_826356_824698
2. thiC (gene name), EC 4.1.99.17
   S-Adenosyl-L-methionine + AIR -> 2 H+ + L-Methionine + Formate + 5'-Deoxyadenosine + 4-Amino-5-phosphomethyl-2-methylpyrimidine + CO  (cytosol)
   Genes: NODE_1_826356_824698
Subsystem: 4-amino-2-methyl-5-diphosphomethylpyrimidine biosynthesis

1. cytochrome oxidase bd (ubiquinol-8: 2 protons) (periplasm), EC 7.1.1.7, 1.10.3.14
   2 H+ [cytosol] + 0.5 O2 [cytosol] + Ubiquinol-8 [cytosol] -> H2O [cytosol] + 2 H+ [extracellular space] + Ubiquinone-8 [cytosol]
   Genes: NODE_2_287890_289419 and NODE_2_289484_290623
2. ubiquinol oxidase, EC 7.1.1.7, 1.10.3.14
   4 H+ [cytosol] + O2 [cytosol] + 2 Ubiquinol-8 [cytosol] -> 2 H2O [cytosol] + 4 H+ [extracellular space] + 2 Ubiquinone-8 [cytosol]
   Genes: NODE_2_287890_289419 and NODE_2_289484_290623
Subsystem: NADH to cytochrome bd oxidase electron transfer I

1. cytochrome oxidase bd (ubiquinol-8: 2 protons) (periplasm), EC 7.1.1.7, 1.10.3.14
   2 H+ [cytosol] + 0.5 O2 [cytosol] + Ubiquinol-8 [cytosol] -> H2O [cytosol] + 2 H+ [extracellular space] + Ubiquinone-8 [cytosol]
   Genes: NODE_2_287890_289419 and NODE_2_289484_290623
2. ubiquinol oxidase, EC 7.1.1.7, 1.10.3.14
   4 H+ [cytosol] + O2 [cytosol] + 2 Ubiquinol-8 [cytosol] -> 2 H2O [cytosol] + 4 H+ [extracellular space] + 2 Ubiquinone-8 [cytosol]
   Genes: NODE_2_287890_289419 and NODE_2_289484_290623
Subsystem: NADH to cytochrome bd oxidase electron transfer II

1. 1,4-alpha-glucan branching enzyme (glycogen -> bglycogen), EC 2.4.1.18
   branching glycogen -> Glycogen  (cytosol)
   Genes: NODE_1_93538_95241
2. 1,4-alpha-glucan branching enzyme, EC 2.4.1.18
   Amylose <-> Glycogen  (cytosol)
   Genes: NODE_1_93538_95241
Subsystem: glycogen biosynthesis II (from UDP-D-Glucose)

1. ATP:(R)-glycerate 2-phosphotransferase, EC 2.7.1.165
   ATP + Glycerate -> H+ + ADP + 2-Phospho-D-glycerate  (cytosol)
   Genes: NODE_2_919499_920593
Subsystem: D-galactarate degradation I

1. ATP:(R)-glycerate 2-phosphotransferase, EC 2.7.1.165
   ATP + Glycerate -> H+ + ADP + 2-Phospho-D-glycerate  (cytosol)
   Genes: NODE_2_919499_920593
Subsystem: D-glucarate degradation I

1. ATP:(R)-glycerate 2-phosphotransferase, EC 2.7.1.165
   ATP + Glycerate -> H+ + ADP + 2-Phospho-D-glycerate  (cytosol)
   Genes: NODE_2_919499_920593
Subsystem: 2-O-alpha-mannosyl-D-glycerate degradation

1. ATP:(R)-glycerate 2-phosphotransferase, EC 2.7.1.165
   ATP + Glycerate -> H+ + ADP + 2-Phospho-D-glycerate  (cytosol)
   Genes: NODE_2_919499_920593
Subsystem: 2-deoxy-D-ribose degradation II

1. pyruvic (cytochrome b1) dehydrogenase, EC 1.2.5.1, 1.2.2.2
   Pyruvate + H2O + Ubiquinone-8 -> CO2 + Acetate + Ubiquinol-8  (cytosol)
   Genes: NODE_1_743465_745177
Subsystem: pyruvate to cytochrome bo oxidase electron transfer

1. acetyl-CoA:acetoin O-acetyltransferase, EC 2.3.1.190
   NAD + CoA + ACTN -> H+ + NADH + Acetyl-CoA + Acetaldehyde  (cytosol)
   Genes: NODE_1_471824_469812 and (NODE_1_475430_474087 or NODE_2_798226_799566)
Subsystem: acetoin degradation

1. (2E,6E)-farnesyl-diphosphate:isopentenyl-diphosphate farnesyltranstransferase (adding 7 isopentenyl units), EC 2.5.1.91
   7 Isopentenyldiphosphate + Farnesyldiphosphate -> 7 H+ + 7 PPi + all trans Decaprenyl diphosphate  (cytosol)
Subsystem: all-trans-decaprenyl diphosphate biosynthesis

1. (2E,6E)-farnesyl-diphosphate:isopentenyl-diphosphate farnesyltranstransferase (adding 7 isopentenyl units), EC 2.5.1.91
   7 Isopentenyldiphosphate + Farnesyldiphosphate -> 7 H+ + 7 PPi + all trans Decaprenyl diphosphate  (cytosol)
Subsystem: ubiquinol-10 biosynthesis (eukaryotic)

1. malolactic enzyme, EC 4.1.1.101
   H+ + L-Malate -> CO2 + L-Lactate  (cytosol)
   Genes: NODE_1_83682_82435
Subsystem: L-malate degradation I

1. L-methionine:2-oxo-acid aminotransferase, EC 2.6.1.88
   L-Methionine + 2-Oxo acid <-> H+ + 4-methylthio 2-oxobutyrate + L-Amino acid  (cytosol)
   Genes: NODE_1_1195867_1197015
Subsystem: L-homomethionine biosynthesis

1. L-methionine:2-oxo-acid aminotransferase, EC 2.6.1.88
   L-Methionine + 2-Oxo acid <-> H+ + 4-methylthio 2-oxobutyrate + L-Amino acid  (cytosol)
   Genes: NODE_1_1195867_1197015
Subsystem: dimethylsulfoniopropanoate biosynthesis III (algae and phytoplankton)

1. D-4-Hydroxy-2-oxoglutarate glyoxylate-lyase, EC 4.1.1.112, 4.1.1.3, 7.2.4.2
   (2R)-2-hydroxy-4-oxopentanedioate <-> Pyruvate + Glyoxalate  (cytosol)
   Genes: NODE_1_159489_161054 and (NODE_2_345914_347140 or NODE_3_72888_73958)
Subsystem: Entner-Doudoroff shunt

1. L-erythro-4-Hydroxyglutamate:2-oxoglutarate aminotransferase, EC 2.6.1.1
   2-Oxoglutarate + (2S,4R)-2-amino-4-hydroxypentanedioate <-> L-Glutamate + (2R)-2-hydroxy-4-oxopentanedioate  (cytosol)
   Genes: NODE_3_565582_566739
2. D-4-Hydroxy-2-oxoglutarate glyoxylate-lyase, EC 4.1.1.112, 4.1.1.3, 7.2.4.2
   (2R)-2-hydroxy-4-oxopentanedioate <-> Pyruvate + Glyoxalate  (cytosol)
   Genes: NODE_1_159489_161054 and (NODE_2_345914_347140 or NODE_3_72888_73958)
Subsystem: trans-4-hydroxy-L-proline degradation I

1. D-4-Hydroxy-2-oxoglutarate glyoxylate-lyase, EC 4.1.1.112, 4.1.1.3, 7.2.4.2
   (2R)-2-hydroxy-4-oxopentanedioate <-> Pyruvate + Glyoxalate  (cytosol)
   Genes: NODE_1_159489_161054 and (NODE_2_345914_347140 or NODE_3_72888_73958)
Subsystem: D-glucosaminate degradation

1. beta-D-Fructan fructohydrolase, EC 3.2.1.80
   H2O + Levan -> D-Fructose  (cytosol)
   Genes: NODE_1_1018863_1017355
2. exo-beta-fructosidase, EC 3.2.1.80
   H2O + 1F-beta-D-Fructosylsucrose -> Sucrose + D-Fructose  (cytosol)
   Genes: NODE_1_1018863_1017355
Subsystem: fructan degradation

1. beta-D-Fructan fructohydrolase, EC 3.2.1.80
   H2O + Levan -> D-Fructose  (cytosol)
   Genes: NODE_1_1018863_1017355
2. exo-beta-fructosidase, EC 3.2.1.80
   H2O + 1F-beta-D-Fructosylsucrose -> Sucrose + D-Fructose  (cytosol)
   Genes: NODE_1_1018863_1017355
Subsystem: INULIN-DEGRADATION-EXO

1. hydrogen:2-(2,3-dihydropentaprenyloxy)phenazine oxidoreductase, EC 1.12.98.3
   H2 + Methanophenazine -> Dihydromethanophenazine  (cytosol)
   Genes: NODE_1_1878493_1880199
2. hydrogen:2-(2,3-dihydropentaprenyloxy)phenazine oxidoreductase  (chemiosmosis), EC 1.12.98.3
   2 H+ [extracellular space] + Dihydromethanophenazine [cytosol] -> 2 H+ [cytosol] + H2 [cytosol] + Methanophenazine [cytosol]
   Genes: NODE_1_1878493_1880199
Subsystem: coenzyme B/coenzyme M regeneration I (methanophenazine-dependent)

1. electron bifurcating hydrogenase (NAD, ferredoxin), EC 1.12.1.4
   3 H+ + NADH + 2 Reducedferredoxin -> NAD + 2 Oxidizedferredoxin + 2 H2  (cytosol)
   Genes: NODE_1_805961_807715 and NODE_1_804177_805934
Subsystem: hydrogen production I

1. RXN-8807, EC 2.8.3.18
   Acetyl-CoA + Succinate <-> Acetate + Succinyl-CoA  (cytosol)
   Genes: NODE_1_2496319_2497773
Subsystem: acetate formation from acetyl-CoA (succinate)

1. RXN-9787, EC 2.8.1.7
   L-Cysteine + a [ThiI sulfur-carrier protein]-L-cysteine -> L-Alanine + a ThiI persulfide  (cytosol)
   Genes: NODE_3_516400_515198
2. RXN-9788, EC 2.8.1.7
   2 Reducedferredoxin + a ThiI persulfide + Adenylated-ThiS-Proteins -> AMP + 2 Oxidizedferredoxin + a [ThiI sulfur-carrier protein]-L-cysteine + C-terminal Gly-NH-CH(2)-C(O)SH residue  (cytosol)
   Genes: NODE_3_516400_515198
Subsystem: [2Fe-2S] iron-sulfur cluster biosynthesis

1. RXN-9787, EC 2.8.1.7
   L-Cysteine + a [ThiI sulfur-carrier protein]-L-cysteine -> L-Alanine + a ThiI persulfide  (cytosol)
   Genes: NODE_3_516400_515198
2. RXN-9788, EC 2.8.1.7
   2 Reducedferredoxin + a ThiI persulfide + Adenylated-ThiS-Proteins -> AMP + 2 Oxidizedferredoxin + a [ThiI sulfur-carrier protein]-L-cysteine + C-terminal Gly-NH-CH(2)-C(O)SH residue  (cytosol)
   Genes: NODE_3_516400_515198
Subsystem: bis(guanylyl molybdopterin) cofactor sulfurylation

1. RXN-9787, EC 2.8.1.7
   L-Cysteine + a [ThiI sulfur-carrier protein]-L-cysteine -> L-Alanine + a ThiI persulfide  (cytosol)
   Genes: NODE_3_516400_515198
2. RXN-9788, EC 2.8.1.7
   2 Reducedferredoxin + a ThiI persulfide + Adenylated-ThiS-Proteins -> AMP + 2 Oxidizedferredoxin + a [ThiI sulfur-carrier protein]-L-cysteine + C-terminal Gly-NH-CH(2)-C(O)SH residue  (cytosol)
   Genes: NODE_3_516400_515198
Subsystem: cytidylyl molybdenum cofactor sulfurylation

1. 5-hydroxybenzimidazole synthase, EC 4.1.99.23
   NADH + S-Adenosyl-L-methionine + AIR -> H+ + Phosphate + NAD + NH3 + L-Methionine + Formate + 5'-Deoxyadenosine + 5-hydroxybenzimidazole  (cytosol)
   Genes: NODE_1_825990_824689
Subsystem: 5,6-dimethylbenzimidazole biosynthesis II (anaerobic)

1. 5-hydroxybenzimidazole synthase, EC 4.1.99.23
   NADH + S-Adenosyl-L-methionine + AIR -> H+ + Phosphate + NAD + NH3 + L-Methionine + Formate + 5'-Deoxyadenosine + 5-hydroxybenzimidazole  (cytosol)
   Genes: NODE_1_825990_824689
Subsystem: PWY-8095

1. 5-hydroxybenzimidazole synthase, EC 4.1.99.23
   NADH + S-Adenosyl-L-methionine + AIR -> H+ + Phosphate + NAD + NH3 + L-Methionine + Formate + 5'-Deoxyadenosine + 5-hydroxybenzimidazole  (cytosol)
   Genes: NODE_1_825990_824689
Subsystem: PWY-8096

1. 5-hydroxybenzimidazole synthase, EC 4.1.99.23
   NADH + S-Adenosyl-L-methionine + AIR -> H+ + Phosphate + NAD + NH3 + L-Methionine + Formate + 5'-Deoxyadenosine + 5-hydroxybenzimidazole  (cytosol)
   Genes: NODE_1_825990_824689
Subsystem: PWY-8097

1. Coupled NADP reduction via ferredoxin and NADH (Nfn), EC 1.6.1.4
   H+ + NADH + 2 NADP + 2 Reducedferredoxin -> NAD + 2 NADPH + 2 Oxidizedferredoxin  (cytosol)
   Genes: NODE_3_350511_349717
Subsystem: NADP-RED-FD-NADH

1. Na(+)-translocating ferredoxin:NAD(+) oxidoreductase complex
   H+ [cytosol] + NAD [cytosol] + 2 Na+ [cytosol] + 2 Reducedferredoxin [cytosol] -> NADH [cytosol] + 2 Na+ [extracellular space] + 2 Oxidizedferredoxin [cytosol]
   Genes: NODE_1_1523763_1524329 and NODE_1_1519274_1520203 and NODE_1_1520221_1521546 and (NODE_1_1521562_1522521 or NODE_1_891960_891337) and (NODE_1_891296_890694 or NODE_1_1523168_1523743) and NODE_1_1522563_1523144
Subsystem: NA-TRANSLOCATING-RNF

1. Extracellular xylooligosaccharide degradation, EC 3.2.1.37
   9 H2O + Xylan-b-1-4-e0 -> 10 Xylose  (extracellular space)
   Genes: NODE_1_998537_1001065
Subsystem: (1,4)-beta-D-xylan degradation